Clostridium difficile CD196 (cgj-tang/MAMBO_MCMC_run): Peptide metabolism
Organism: Clostridioides difficile CD196
15 reactions and 7 genes.
The model file names no subsystems; reactions are grouped by the subsystem or pathway that their identifiers have in BiGG, VMH, KEGG or MetaCyc, so a group may be only a fragment of its pathway.

- L-alanyl-L-aspartate + H2O <=> L-alanine + L-aspartate(1-) in the cytosol. Hydrolysis of L-alanyl-L-aspartate (EC 3.4.11.23), encoded by 645462.11.peg.2326 [g106] or 645462.11.peg.2480 [g107] or 645462.11.peg.2605 [g108] or 645462.11.peg.695 [g109] or 645462.11.peg.1609 [g110] or 645462.11.peg.104 [g111] or 645462.11.peg.1222 [g112].
- L-alanyl-L-glutamine + H2O <=> L-alanine + L-glutamine in the cytosol. Hydrolysis of L-alanyl-L-glutamine (EC 3.4.11.23), encoded by 645462.11.peg.2326 [g106] or 645462.11.peg.2480 [g107] or 645462.11.peg.2605 [g108] or 645462.11.peg.695 [g109] or 645462.11.peg.1609 [g110] or 645462.11.peg.104 [g111] or 645462.11.peg.1222 [g112].
- L-alanyl-L-glutamate + H2O <=> L-alanine + L-glutamate(1-) in the cytosol. Hydrolysis of L-alanyl-L-glutamate (EC 3.4.11.23), encoded by 645462.11.peg.2326 [g106] or 645462.11.peg.2480 [g107] or 645462.11.peg.2605 [g108] or 645462.11.peg.695 [g109] or 645462.11.peg.1609 [g110] or 645462.11.peg.104 [g111] or 645462.11.peg.1222 [g112].
- L-alanylglycine + H2O <=> L-alanine + Glycine in the cytosol. Hydrolysis of L-alanylglycine (EC 3.4.11.23), encoded by 645462.11.peg.2326 [g106] or 645462.11.peg.2480 [g107] or 645462.11.peg.2605 [g108] or 645462.11.peg.695 [g109] or 645462.11.peg.1609 [g110] or 645462.11.peg.104 [g111] or 645462.11.peg.1222 [g112].
- L-alanyl-L-histidine + H2O <=> L-alanine + L-histidine in the cytosol. Hydrolysis of L-alanyl-L-histidine (EC 3.4.11.23), encoded by 645462.11.peg.2326 [g106] or 645462.11.peg.2480 [g107] or 645462.11.peg.2605 [g108] or 645462.11.peg.695 [g109] or 645462.11.peg.1609 [g110] or 645462.11.peg.104 [g111] or 645462.11.peg.1222 [g112].
- L-alanyl-L-leucine + H2O <=> L-alanine + L-leucine in the cytosol. Hydrolysis of L-alanyl-L-leucine (EC 3.4.11.23), encoded by 645462.11.peg.2326 [g106] or 645462.11.peg.2480 [g107] or 645462.11.peg.2605 [g108] or 645462.11.peg.695 [g109] or 645462.11.peg.1609 [g110] or 645462.11.peg.104 [g111] or 645462.11.peg.1222 [g112].
- L-alanyl-L-threonine + H2O <=> L-alanine + L-threonine in the cytosol. Hydrolysis of L-alanyl-L-threonine (EC 3.4.11.23), encoded by 645462.11.peg.2326 [g106] or 645462.11.peg.2480 [g107] or 645462.11.peg.2605 [g108] or 645462.11.peg.695 [g109] or 645462.11.peg.1609 [g110] or 645462.11.peg.104 [g111] or 645462.11.peg.1222 [g112].
- H2O + L-methionyl-L-alanine <=> L-alanine + L-methionine in the cytosol. Hydrolysis of L-methionyl-L-alanine (EC 3.4.11.23), encoded by 645462.11.peg.2326 [g106] or 645462.11.peg.2480 [g107] or 645462.11.peg.2605 [g108] or 645462.11.peg.1609 [g110] or 645462.11.peg.104 [g111] or 645462.11.peg.1222 [g112] or 645462.11.peg.695 [g109].
- Glycyl-L-methionine + H2O <=> Glycine + L-methionine in the cytosol. Hydrolysis of Glycyl-L-methionine (EC 3.4.11.23), encoded by 645462.11.peg.2326 [g106] or 645462.11.peg.2480 [g107] or 645462.11.peg.2605 [g108] or 645462.11.peg.695 [g109] or 645462.11.peg.1609 [g110] or 645462.11.peg.104 [g111] or 645462.11.peg.1222 [g112].
- Glycyl-L-asparagine + H2O <=> L-asparagine + Glycine in the cytosol. Hydrolysis of Glycyl-L-asparagine (EC 3.4.11.23), encoded by 645462.11.peg.2326 [g106] or 645462.11.peg.2480 [g107] or 645462.11.peg.2605 [g108] or 645462.11.peg.695 [g109] or 645462.11.peg.1609 [g110] or 645462.11.peg.104 [g111] or 645462.11.peg.1222 [g112].
- Glycyl-L-aspartate + H2O <=> L-aspartate(1-) + Glycine in the cytosol. Hydrolysis of Glycyl-L-aspartate (EC 3.4.11.23), encoded by 645462.11.peg.2326 [g106] or 645462.11.peg.2480 [g107] or 645462.11.peg.2605 [g108] or 645462.11.peg.695 [g109] or 645462.11.peg.1609 [g110] or 645462.11.peg.104 [g111] or 645462.11.peg.1222 [g112].
- Glycyl-L-glutamine + H2O <=> L-glutamine + Glycine in the cytosol. Hydrolysis of Glycyl-L-glutamine (EC 3.4.11.23), encoded by 645462.11.peg.2326 [g106] or 645462.11.peg.2480 [g107] or 645462.11.peg.2605 [g108] or 645462.11.peg.695 [g109] or 645462.11.peg.1609 [g110] or 645462.11.peg.104 [g111] or 645462.11.peg.1222 [g112].
- Glycyl-L-glutamate + H2O <=> L-glutamate(1-) + Glycine in the cytosol. Hydrolysis of Glycyl-L-glutamate (EC 3.4.11.23), encoded by 645462.11.peg.2326 [g106] or 645462.11.peg.2480 [g107] or 645462.11.peg.2605 [g108] or 645462.11.peg.695 [g109] or 645462.11.peg.1609 [g110] or 645462.11.peg.104 [g111] or 645462.11.peg.1222 [g112].
- Glycyl-L-tyrosine + H2O <=> Glycine + L-tyrosine in the cytosol. Hydrolysis of Glycyl-L-tyrosine (EC 3.4.11.23), encoded by 645462.11.peg.2326 [g106] or 645462.11.peg.2480 [g107] or 645462.11.peg.2605 [g108] or 645462.11.peg.695 [g109] or 645462.11.peg.1609 [g110] or 645462.11.peg.104 [g111] or 645462.11.peg.1222 [g112].
- Gly-Cys + H2O => L-cysteine + Glycine in the cytosol. Gly-Cys aminopeptidase, encoded by 645462.11.peg.2326 [g106] or 645462.11.peg.2480 [g107] or 645462.11.peg.2605 [g108] or 645462.11.peg.695 [g109] or 645462.11.peg.1609 [g110] or 645462.11.peg.104 [g111] or 645462.11.peg.1222 [g112].